Cardiolipin Biosynthesis CL(11:0/14:0/17:0/18:0) (PW185700)

Organism: Homo sapiens
Category: Metabolic

Summary:
Cardiolipin (CL) is an important component of the inner mitochondrial membrane where it constitutes about 20% of the total lipid composition. It is essential for the optimal function of numerous enzymes that are involved in mitochondrial energy metabolism (Wikipedia). Cardiolipin biosynthesis occurs mainly in the mitochondria, but there also exists an alternative synthesis route for CDP-diacylglycerol that takes place in the endoplasmic reticulum. This second route may supplement this pathway. All membrane-localized enzymes are coloured dark green in the image. First, dihydroxyacetone phosphate (or glycerone phosphate) from glycolysis is used by the cytosolic enzyme glycerol-3-phosphate dehydrogenase [NAD(+)] to synthesize sn-glycerol 3-phosphate. Second, the mitochondrial outer membrane enzyme glycerol-3-phosphate acyltransferase esterifies an acyl-group to the sn-1 position of sn-glycerol 3-phosphate to form 1-acyl-sn-glycerol 3-phosphate (lysophosphatidic acid or LPA). Third, the enzyme 1-acyl-sn-glycerol-3-phosphate acyltransferase converts LPA into phosphatidic acid (PA or 1,2-diacyl-sn-glycerol 3-phosphate) by esterifying an acyl-group to the sn-2 position of the glycerol backbone. PA is then transferred to the inner mitochondrial membrane to continue cardiolipin synthesis. Fourth, magnesium-dependent phosphatidate cytidylyltransferase catalyzes the conversion of PA into CDP-diacylglycerol. Fifth, CDP-diacylglycerol--glycerol-3-phosphate 3-phosphatidyltransferase synthesizes phosphatidylglycerophosphate (PGP). Sixth, phosphatidylglycerophosphatase and protein-tyrosine phosphatase dephosphorylates PGP to form phosphatidylglycerol (PG). Last, cardiolipin synthase catalyzes the synthesis of cardiolipin by transferring a phosphatidyl group from a second CDP-diacylglycerol to PG. It requires a divalent metal cation cofactor.

References:
PMID 16678169, PMID 21173190, PMID 22409430, PMID 16460752